One subsystem of Rectum.out.p_ctg.gfa.seq.fa.len.linear.fa.bin.1402 (ParkinsonLab/ChickenGIT_modeling), a genome-scale metabolic model of an organism or community that the file does not name: 3 reactions and 1 gene.

- H+ + NADH + Maleylacetate → NAD + 3-Oxoadipate in the cytosol. 3-oxoadipate:NAD+ oxidoreductase (EC 1.3.1.32), encoded by Rectum_out_p_ctg_gfa_seq_fa_len_linear_f_113612_115018. KEGG R02988; MetaNetX MNXR107871.
- H+ + NADPH + Maleylacetate → NADP + 3-Oxoadipate in the cytosol. 3-oxoadipate:NADP+ oxidoreductase (EC 1.3.1.32), encoded by Rectum_out_p_ctg_gfa_seq_fa_len_linear_f_113612_115018. KEGG R02989; MetaNetX MNXR107872.
- H+ + NADH + 5-Methylmaleylacetate → NAD + 2-Methyl-3-oxoadipate in the cytosol. maleylacetate reductase (EC 1.3.1.32), encoded by Rectum_out_p_ctg_gfa_seq_fa_len_linear_f_113612_115018.

Subsystem: gamma-hexachlorocyclohexane degradation